Glutamate metabolism in Acinetobacter baumannii strain 470.1765
Subsystem of iCN718 strain model 470.1765, a genome-scale metabolic model of Acinetobacter baumannii strain 470.1765. It holds 7 reactions and 13 genes.

1. Glutamine synthetase (GLNS), EC 6.3.1.2
   ATP C10H12N5O13P3 + L-Glutamate + Ammonium -> ADP C10H12N5O10P2 + L-Glutamine + H+ + Phosphate  (cytosol)
   Genes: ABAYE1126 or ABAYE1425

2. Carbamoyl-phosphate synthase (glutamine-hydrolysing) (CBPS), EC 6.3.5.5
   2 ATP C10H12N5O13P3 + L-Glutamine + H2O + Bicarbonate -> 2 ADP C10H12N5O10P2 + Carbamoyl phosphate + L-Glutamate + 2 H+ + Phosphate  (cytosol)
   Genes: carB and ABAYE0801

3. Glutamyl-tRNA synthetase (GLUTRS), EC 6.1.1, 6.1.1.17, 6.1.1.24
   ATP C10H12N5O13P3 + L-Glutamate + TRNA (Glu) -> AMP C10H12N5O7P + L-Glutamyl-tRNA(Glu) + Diphosphate  (cytosol)
   Genes: ABAYE0277

4. Glutamyl-tRNA(Gln) amidotransferase (GLNTRAT), EC 6.3.5.7
   ATP C10H12N5O13P3 + L-Glutamine + L-Glutamyl-tRNA(Gln) + H2O <-> ADP C10H12N5O10P2 + L-Glutaminyl-tRNA(Gln) + L-Glutamate + H+ + Phosphate  (cytosol)
   Genes: gatB and ABAYE0698 and ABAYE0699

5. Glutaminyl-tRNA synthetase (GLNTRS), EC 6.1.1.18
   ATP C10H12N5O13P3 + L-Glutamine + TRNA(Gln) -> AMP C10H12N5O7P + L-Glutaminyl-tRNA(Gln) + Diphosphate  (cytosol)
   Genes: ABAYE1455

6. Glutaminase (GLUN), EC 1.4.1.13, 1.4.7.1, 3.5.1.2
   L-Glutamine + H2O -> L-Glutamate + Ammonium  (cytosol)
   Genes: ABAYE2832 or ABAYE2188

7. Glutamate synthase  NADH2 (GLUSx_copy2), EC 1.4.1.14
   2-Oxoglutarate + L-Glutamine + H+ + Nicotinamide adenine dinucleotide - reduced -> 2 L-Glutamate + Nicotinamide adenine dinucleotide  (cytosol)
   Genes: ABAYE0298 and ABAYE0299

Genes: ABAYE1126, ABAYE1425, carB, ABAYE0801, ABAYE0277, ABAYE1455, ABAYE2832, ABAYE2188, gatB, ABAYE0698, ABAYE0699, ABAYE0298, ABAYE0299